Path2Models BMID000000142344: Sesquiterpenoid and triterpenoid biosynthesis
Organism: Solibacillus silvestris (strain StLB046)
2 reactions and 1 gene.
The model assigns no subsystems; reactions are grouped by the KEGG pathway of their KEGG reaction, so a group may be only a fragment of its pathway. Arrows are two-way because the pipeline did not curate directions.

1. farnesyl-diphosphate:farnesyl-diphosphate farnesyltransferase (MNXR59177_i), EC 2.5.1.-, 2.5.1.103, 2.5.1.21, 2.5.1.96
   2 Farnesyl diphosphate <-> diphosphate(3-) + presqualene diphosphate  (intracellular)
   Genes: SSIL_2638

2. presqualene-diphosphate diphosphate-lyase (reducing, squalene-forming) (MNXR8602_i), EC 1.3.1.-, 1.3.1.96, 2.5.1.21
   H(+) + presqualene diphosphate + NADPH <-> diphosphate(3-) + squalene + NADP(+)  (intracellular)
   Genes: SSIL_2638